Transport, periplasmatic in an organism or community that the file does not name
Subsystem of iECABU_c1320 (pascalaldo/bigg_models_data), a genome-scale metabolic model of an organism or community that the file does not name. It holds 7 reactions and 2 genes.
The model file names no subsystems; reactions are grouped by the subsystem or pathway that their identifiers have in BiGG, VMH, KEGG or MetaCyc, so a group may be only a fragment of its pathway.

reaction | equation | compartment | EC | gene rule | PMID
L-alanine reversible transport via proton symport (periplasm) | L-Alanine [periplasm] + H+ [periplasm] <=> L-Alanine [cytosol] + H+ [cytosol] | several | - | - | -
L-aspartate transport in via proton symport (periplasm) reversible | L-Aspartate [periplasm] + H+ [periplasm] <=> L-Aspartate [cytosol] + H+ [cytosol] | several | - | - | -
cytidine transport in via proton symport, reversible (periplasm) | Cytidine [periplasm] + H+ [periplasm] <=> Cytidine [cytosol] + H+ [cytosol] | several | - | ECABU_c27260 | -
glycine reversible transport via proton symport (periplasm) | Glycine [periplasm] + H+ [periplasm] <=> Glycine [cytosol] + H+ [cytosol] | several | - | - | -
thymidine transport in via proton symport, reversible (periplasm) | H+ [periplasm] + Thymidine [periplasm] <=> H+ [cytosol] + Thymidine [cytosol] | several | - | ECABU_c27260 | -
uracil transport in via proton symport, reversible (periplasm) | H+ [periplasm] + Uracil [periplasm] <=> H+ [cytosol] + Uracil [cytosol] | several | - | ECABU_c10330 | -
uridine transport in via proton symport, reversible (periplasm) | H+ [periplasm] + Uridine [periplasm] <=> H+ [cytosol] + Uridine [cytosol] | several | - | ECABU_c27260 | -